model_Tgondii (BioSystemsUM/merlinv4_paper): Streptomycin biosynthesis
Organism: Toxoplasma gondii ME49
3 reactions and 3 genes.

1. ATP + D-Glucose <=> ADP + D-Glucose 6-phosphate, EC 2.7.1.2, 2.7.1.1
   ATP + D-Glucose ⇌ D-Glucose 6-phosphate + ADP  (inside)
   Genes: TGME49_265450

2. D-Glucose 1-phosphate <=> D-Glucose 6-phosphate, EC 5.4.2.2, 5.4.2.5
   D-Glucose 1-phosphate ⇌ D-Glucose 6-phosphate  (inside)
   Genes: GPM2

3. 1D-myo-Inositol 3-phosphate + H2O <=> myo-Inositol + Orthophosphate, EC 3.1.3.25
   H2O + 1D-myo-Inositol 3-phosphate ⇌ myo-Inositol + Orthophosphate  (inside)
   Genes: TGME49_222970